1263004.0 (lanl/friendlyNets): Transport
Organism: Firmicutes bacterium CAG:137
98 reactions and 59 genes.
The model file names no subsystems; reactions are grouped by the subsystem or pathway that their identifiers have in BiGG, VMH, KEGG or MetaCyc, so a group may be only a fragment of its pathway.

1. D-galactose transport via ABC system
   Galactose [extracellular space] + H2O [cytosol] + ATP [cytosol] -> Galactose [cytosol] + ADP [cytosol] + Phosphate [cytosol] + H+ [cytosol]
   Genes: CDB30334.1 or CDB30397.1 or CDB30916.1

2. L-methionine R-oxide transport via ABC system
   L-methionine R-oxide [extracellular space] + H2O [cytosol] + ATP [cytosol] -> L-methionine R-oxide [cytosol] + ADP [cytosol] + Phosphate [cytosol] + H+ [cytosol]
   Genes: CDB29715.1 and CDB29717.1

3. Lead (Pb+2) ABC transporter
   Pb [cytosol] + H2O [cytosol] + ATP [cytosol] -> Pb [extracellular space] + ADP [cytosol] + Phosphate [cytosol] + H+ [cytosol]
   Genes: CDB30801.1 or CDB31003.1

4. oligopeptide-transporting ATPase, EC 3.6.3.23, 3.A.1.5.-
   L-alanylglycine [extracellular space] + H2O [cytosol] + ATP [cytosol] -> L-alanylglycine [cytosol] + ADP [cytosol] + Phosphate [cytosol] + H+ [cytosol]
   Genes: CDB29917.1 or CDB29563.1

5. Dipeptide transport via ABC system (ala-thr), EC 3.A.1.5.-
   ala-L-Thr-L [extracellular space] + H2O [cytosol] + ATP [cytosol] -> ala-L-Thr-L [cytosol] + ADP [cytosol] + Phosphate [cytosol] + H+ [cytosol]
   Genes: CDB29917.1 or CDB29563.1

6. Dipeptide transport via ABC system (ala-glu), EC 3.A.1.5.-
   ala-L-glu-L [extracellular space] + H2O [cytosol] + ATP [cytosol] -> ala-L-glu-L [cytosol] + ADP [cytosol] + Phosphate [cytosol] + H+ [cytosol]
   Genes: CDB29917.1 or CDB29563.1

7. salicin transport via PEP:Pyr PTS
   Salicin [extracellular space] + Phosphoenolpyruvate [cytosol] <-> Salicin-6P [cytosol] + Pyruvate [cytosol]
   Genes: CDB31154.1

8. D-glucosamine transport via PEP:Pyr PTS
   GLUM [extracellular space] + Phosphoenolpyruvate [cytosol] <-> D-Glucosamine phosphate [cytosol] + Pyruvate [cytosol]
   Genes: CDB31154.1

9. D-fructose transport via PEP:Pyr PTS
   D-Fructose [extracellular space] + Phosphoenolpyruvate [cytosol] <-> D-fructose-1-phosphate [cytosol] + Pyruvate [cytosol]
   Genes: CDB31154.1

10. mannitol transport via PEP:Pyr PTS
   D-Mannitol [extracellular space] + Phosphoenolpyruvate [cytosol] <-> D-mannitol-1-phosphate [cytosol] + Pyruvate [cytosol]
   Genes: CDB31154.1

11. maltose transport via PEP:Pyr PTS
   Maltose [extracellular space] + Phosphoenolpyruvate [cytosol] <-> maltose-6-phosphate [cytosol] + Pyruvate [cytosol]
   Genes: CDB31154.1

12. sucrose transport via PEP:Pyr PTS
   Sucrose [extracellular space] + Phosphoenolpyruvate [cytosol] <-> 6-Phosphosucrose [cytosol] + Pyruvate [cytosol]
   Genes: CDB31154.1

13. Galactitol transport via PEP:Pyr PTS
   Dulcose [extracellular space] + Phosphoenolpyruvate [cytosol] <-> Galactitol 1-phosphate [cytosol] + Pyruvate [cytosol]
   Genes: CDB31154.1

14. N-Acetyl-D-glucosamine transport via PEP:Pyr PTS
   N-Acetyl-D-glucosamine [extracellular space] + Phosphoenolpyruvate [cytosol] <-> Pyruvate [cytosol] + N-Acetyl-D-glucosamine 6-phosphate [cytosol]
   Genes: CDB31154.1

15. arbutin transport via PEP:Pyr PTS
   Ursin [extracellular space] + Phosphoenolpyruvate [cytosol] <-> Arbutin-6P [cytosol] + Pyruvate [cytosol]
   Genes: CDB31154.1

16. D-sorbitol transport via PEP:Pyr PTS (periplasm)
   Sorbitol [extracellular space] + Phosphoenolpyruvate [cytosol] <-> Sorbitol 6-phosphate [cytosol] + Pyruvate [cytosol]
   Genes: CDB31154.1

17. D-mannose transport via PEP:Pyr PTS
   D-Mannose [extracellular space] + Phosphoenolpyruvate [cytosol] <-> D-mannose-6-phosphate [cytosol] + Pyruvate [cytosol]
   Genes: CDB31154.1

18. D-glucose transport via PEP:Pyr PTS
   D-Glucose [extracellular space] + Phosphoenolpyruvate [cytosol] <-> D-glucose-6-phosphate [cytosol] + Pyruvate [cytosol]
   Genes: CDB30196.1 or CDB31154.1

19. trehalose transport via PEP:Pyr PTS
   TRHL [extracellular space] + Phosphoenolpyruvate [cytosol] <-> Trehalose 6-phosphate [cytosol] + Pyruvate [cytosol]
   Genes: CDB31154.1

20. N-acetylmuramate transport via PEP:Pyr PTS (periplasm)
   N-Acetylmuramate [extracellular space] + Phosphoenolpyruvate [cytosol] <-> Pyruvate [cytosol] + MurNAc 6-phosphate [cytosol]
   Genes: CDB30191.1 or CDB30191.1

21. Cadmium-translocating P-type ATPase, EC 3.6.3.3, 3.6.3.46, 3.A.3.-.-
   Cd2+ [cytosol] + H2O [cytosol] + ATP [cytosol] -> Cd2+ [extracellular space] + ADP [cytosol] + Phosphate [cytosol] + H+ [cytosol]
   Genes: CDB30801.1 or CDB31003.1

22. Cob(1)alamin transport via ABC system (periplasm), EC 3.6.3.33
   Cbl [extracellular space] + H2O [cytosol] + ATP [cytosol] -> Cbl [cytosol] + ADP [cytosol] + Phosphate [cytosol] + H+ [cytosol]
   Genes: CDB31106.1 or CDB31109.1

23. chromate transport out via proton antiport, EC 2.A.51.-.-
   H+ [extracellular space] + chromate [cytosol] <-> chromate [extracellular space] + H+ [cytosol]
   Genes: CDB31227.1 or CDB31228.1

24. oligopeptide-transporting ATPase, EC 3.6.3.23, 3.A.1.5.-
   Cys-Gly [extracellular space] + H2O [cytosol] + ATP [cytosol] -> Cys-Gly [cytosol] + ADP [cytosol] + Phosphate [cytosol] + H+ [cytosol]
   Genes: CDB30411.1 or CDB30414.1 or CDB29917.1 or CDB29563.1 or CDB30092.1 or CDB30095.1 or CDB30412.1

25. nickel transport via ABC system, EC 3.6.3.24, 7.2.2.i
   Ni2+ [extracellular space] + H2O [cytosol] + ATP [cytosol] -> Ni2+ [cytosol] + ADP [cytosol] + Phosphate [cytosol] + H+ [cytosol]
   Genes: CDB30774.1 or CDB30770.1 or CDB30096.1 or CDB30772.1 or CDB30771.1 or CDB30773.1

26. potassium irreversible transport via proton symporter, EC 2.A.37.-.-
   K+ [extracellular space] + H+ [extracellular space] <-> K+ [cytosol] + H+ [cytosol]
   Genes: CDB30211.1 or CDB30017.1

27. oligopeptide-transporting ATPase, EC 3.6.3.23, 3.A.1.5.-
   Gly-Met [extracellular space] + H2O [cytosol] + ATP [cytosol] -> Gly-Met [cytosol] + ADP [cytosol] + Phosphate [cytosol] + H+ [cytosol]
   Genes: CDB29917.1 or CDB29563.1

28. phosphate-transporting ATPase, EC 3.6.3.27, 3.A.1.7.-, 7.3.2.1
   Phosphate [extracellular space] + H2O [cytosol] + ATP [cytosol] -> ADP [cytosol] + 2 Phosphate [cytosol] + H+ [cytosol]
   Genes: CDB29622.1 or CDB29064.1 or CDB29554.1 or CDB29810.1 or CDB29621.1 or CDB29620.1 or CDB29619.1

29. nonpolar-amino-acid-transporting ATPase, EC 3.6.3.22
   L-Methionine [extracellular space] + H2O [cytosol] + ATP [cytosol] -> L-Methionine [cytosol] + ADP [cytosol] + Phosphate [cytosol] + H+ [cytosol]
   Genes: (CDB29715.1 and CDB29717.1) or CDB29716.1

30. zinc transport via ABC system, EC 3.A.1.15.-, 7.2.2.s
   Zn2+ [extracellular space] + H2O [cytosol] + ATP [cytosol] -> Zn2+ [cytosol] + ADP [cytosol] + Phosphate [cytosol] + H+ [cytosol]
   Genes: CDB29301.1 or CDB29302.1 or CDB29300.1

31. oligopeptide-transporting ATPase, EC 3.6.3.23, 3.A.1.5.-
   ala-L-asp-L [extracellular space] + H2O [cytosol] + ATP [cytosol] -> ala-L-asp-L [cytosol] + ADP [cytosol] + Phosphate [cytosol] + H+ [cytosol]
   Genes: CDB29917.1 or CDB29563.1

32. Gly-Phe ABC transporters, EC 3.A.1.5.-
   Gly-Phe [extracellular space] + H2O [cytosol] + ATP [cytosol] -> ADP [cytosol] + Phosphate [cytosol] + H+ [cytosol] + Gly-Phe [cytosol]
   Genes: CDB29917.1 or CDB29563.1

33. spermidine transport via ABC system, EC 3.6.3.31
   Spermidine [extracellular space] + H2O [cytosol] + ATP [cytosol] -> Spermidine [cytosol] + ADP [cytosol] + Phosphate [cytosol] + H+ [cytosol]
   Genes: CDB30995.1 or CDB30997.1 or CDB30994.1 or CDB30996.1

34. D-methionine transport via ABC system, EC 7.4.2.j
   D-Methionine [extracellular space] + H2O [cytosol] + ATP [cytosol] -> D-Methionine [cytosol] + ADP [cytosol] + Phosphate [cytosol] + H+ [cytosol]
   Genes: CDB29715.1 and CDB29717.1

35. Gly-Cys ABC transporters, EC 3.A.1.5.-
   Gly-Cys [extracellular space] + H2O [cytosol] + ATP [cytosol] -> ADP [cytosol] + Phosphate [cytosol] + H+ [cytosol] + Gly-Cys [cytosol]
   Genes: CDB29917.1 or CDB29563.1 or CDB29920.1 or CDB30415.1 or CDB29921.1

36. putrescine transport via ABC system, EC 3.6.3.31
   Putrescine [extracellular space] + H2O [cytosol] + ATP [cytosol] -> Putrescine [cytosol] + ADP [cytosol] + Phosphate [cytosol] + H+ [cytosol]
   Genes: CDB30995.1 or CDB30997.1 or CDB30994.1 or CDB30996.1

37. oligopeptide-transporting ATPase, EC 3.6.3.23, 3.A.1.5.-
   Gly-Gln [extracellular space] + H2O [cytosol] + ATP [cytosol] -> ADP [cytosol] + Phosphate [cytosol] + H+ [cytosol] + Gly-Gln [cytosol]
   Genes: CDB29917.1 or CDB29563.1

38. riboflavin transport in via proton symport
   Riboflavin [extracellular space] + H+ [extracellular space] <-> H+ [cytosol] + Riboflavin [cytosol]
   Genes: CDB31186.1

39. K(+)-importing ATPase, EC 3.6.3.10, 3.6.3.12, 7.2.2.d
   H2O [cytosol] + ATP [cytosol] + K+ [extracellular space] -> ADP [cytosol] + Phosphate [cytosol] + H+ [cytosol] + K+ [cytosol]
   Genes: CDB29999.1 or CDB30001.1 or CDB30000.1

40. iron (II) transport via diffusion (extracellular to periplasm)
   Fe2+ [cytosol] <-> Fe2+ [extracellular space]
   Genes: CDB29680.1 or CDB30632.1

41. Maltose-ABC transport, EC 3.6.3.18, 3.6.3.19, 3.A.1.1.-
   H2O [cytosol] + ATP [cytosol] + Maltose [extracellular space] -> ADP [cytosol] + Phosphate [cytosol] + H+ [cytosol] + Maltose [cytosol]
   Genes: CDB31240.1

42. Gly-Try ABC transporters, EC 3.A.1.5.-
   Gly-Tyr [extracellular space] + H2O [cytosol] + ATP [cytosol] -> ADP [cytosol] + Phosphate [cytosol] + H+ [cytosol] + Gly-Tyr [cytosol]
   Genes: CDB29917.1 or CDB29563.1

43. Proton sodium antiport
   Na+ [extracellular space] + H+ [cytosol] <-> Na+ [cytosol] + H+ [extracellular space]
   Genes: CDB29471.1

44. L-methionine S-oxide transport via ABC system
   L-Methionine S-oxide [extracellular space] + H2O [cytosol] + ATP [cytosol] -> L-Methionine S-oxide [cytosol] + ADP [cytosol] + Phosphate [cytosol] + H+ [cytosol]
   Genes: CDB29715.1 and CDB29717.1

45. Mercury (Hg+2) ABC transporter (periplasm)
   Hg2+ [cytosol] + H2O [cytosol] + ATP [cytosol] -> Hg2+ [extracellular space] + ADP [cytosol] + Phosphate [cytosol] + H+ [cytosol]
   Genes: CDB30801.1 or CDB31003.1

46. oligopeptide-transporting ATPase, EC 3.6.3.23, 3.A.1.5.-
   Ala-Leu [extracellular space] + H2O [cytosol] + ATP [cytosol] -> ADP [cytosol] + Phosphate [cytosol] + H+ [cytosol] + Ala-Leu [cytosol]
   Genes: CDB29917.1 or CDB29563.1

47. ethanolamine transport in/out via proton symport, EC 2.A.3.5.-
   Aminoethanol [extracellular space] + H+ [extracellular space] <-> H+ [cytosol] + Aminoethanol [cytosol]
   Genes: CDB29723.1

48. oligopeptide-transporting ATPase, EC 3.6.3.23
   gly-asp-L [extracellular space] + H2O [cytosol] + ATP [cytosol] -> ADP [cytosol] + Phosphate [cytosol] + H+ [cytosol] + gly-asp-L [cytosol]
   Genes: CDB29917.1 or CDB29563.1

49. phosphate transport in/out via three Na+ symporter, EC 2.A.58.-.-
   Phosphate [extracellular space] + 3 Na+ [extracellular space] <-> Phosphate [cytosol] + 3 Na+ [cytosol]
   Genes: CDB30927.1

50. Dipeptide transport via ABC system (gly-pro-L), EC 3.A.1.5.-
   gly-pro-L [extracellular space] + H2O [cytosol] + ATP [cytosol] -> ADP [cytosol] + Phosphate [cytosol] + H+ [cytosol] + gly-pro-L [cytosol]
   Genes: CDB29917.1 or CDB29563.1

51. Gly-Leu ABC transporters, EC 3.A.1.5.-
   Gly-Leu [extracellular space] + H2O [cytosol] + ATP [cytosol] -> ADP [cytosol] + Phosphate [cytosol] + H+ [cytosol] + Gly-Leu [cytosol]
   Genes: CDB29917.1 or CDB29563.1

52. Biotin ABC transporter
   BIOT [extracellular space] + H2O [cytosol] + ATP [cytosol] -> ADP [cytosol] + Phosphate [cytosol] + H+ [cytosol] + BIOT [cytosol]
   Genes: CDB29495.1

53. Vitamin ABC transport
   Vitamin B12 [extracellular space] + H2O [cytosol] + ATP [cytosol] -> Vitamin B12 [cytosol] + ADP [cytosol] + Phosphate [cytosol] + H+ [cytosol]
   Genes: CDB31106.1 or CDB31109.1

54. Dipeptide transport via ABC system (gly-glu)
   gly-glu-L [extracellular space] + H2O [cytosol] + ATP [cytosol] -> ADP [cytosol] + Phosphate [cytosol] + H+ [cytosol] + gly-glu-L [cytosol]
   Genes: CDB29917.1 or CDB29563.1

55. oligopeptide-transporting ATPase, EC 3.6.3.23, 3.A.1.5.-
   Ala-Gln [extracellular space] + H2O [cytosol] + ATP [cytosol] -> ADP [cytosol] + Phosphate [cytosol] + H+ [cytosol] + Ala-Gln [cytosol]
   Genes: CDB29917.1 or CDB29563.1

56. Uracil permease, EC 2.A.40.-.-
   Uracil [extracellular space] + H+ [extracellular space] <-> H+ [cytosol] + Uracil [cytosol]
   Genes: CDB29769.1

57. Dipeptide transport via ABC system (met-ala), EC 3.A.1.5.-
   met-L-ala-L [extracellular space] + H2O [cytosol] + ATP [cytosol] -> ADP [cytosol] + Phosphate [cytosol] + H+ [cytosol] + met-L-ala-L [cytosol]
   Genes: CDB29917.1 or CDB29563.1

58. Dipeptide transport via ABC system (gly-asn), EC 3.A.1.5.-
   gly-asn-L [extracellular space] + H2O [cytosol] + ATP [cytosol] -> gly-asn-L [cytosol] + ADP [cytosol] + Phosphate [cytosol] + H+ [cytosol]
   Genes: CDB29917.1 or CDB29563.1

59. oligopeptide-transporting ATPase, EC 3.6.3.23, 3.A.1.5.-
   Ala-His [extracellular space] + H2O [cytosol] + ATP [cytosol] -> ADP [cytosol] + Phosphate [cytosol] + H+ [cytosol] + Ala-His [cytosol]
   Genes: CDB29917.1 or CDB29563.1

60. Adenosylcobalamin transport via ABC system (periplasm), EC 3.6.3.33
   Calomide [extracellular space] + H2O [cytosol] + ATP [cytosol] -> ADP [cytosol] + Phosphate [cytosol] + H+ [cytosol] + Calomide [cytosol]
   Genes: CDB31109.1 or CDB31106.1

61. D-alanyl-D-alanine (DalaDala) transport via ABC system (periplasm), EC 3.6.3.23
   Ala-Ala [extracellular space] + H2O [cytosol] + ATP [cytosol] -> ADP [cytosol] + Phosphate [cytosol] + H+ [cytosol] + Ala-Ala [cytosol]
   Genes: CDB30411.1 or CDB30414.1 or CDB30092.1 or CDB30095.1 or CDB30412.1

62. H2Ot5
   H2O [cytosol] -> H2O [extracellular space]

63. Mg2+-importing ATPase, EC 3.6.3.2, 7.2.2.m
   Mg [extracellular space] + H2O [cytosol] + ATP [cytosol] -> Mg [cytosol] + ADP [cytosol] + Phosphate [cytosol] + H+ [cytosol]

64. ATP phosphohydrolase (ferric-ion-transporting), EC 3.6.3.30, 7.2.2.e
   fe3 [extracellular space] + H2O [cytosol] + ATP [cytosol] -> fe3 [cytosol] + ADP [cytosol] + Phosphate [cytosol] + H+ [cytosol]

65. O2 transport via diffusion
   O2 [extracellular space] <-> O2 [cytosol]

66. CO2 transporter via diffusion
   CO2 [extracellular space] <-> CO2 [cytosol]

67. 4-Hydroxybenzoate transport via proton symport
   H+ [extracellular space] + 4-Hydroxybenzoate [extracellular space] -> 4-Hydroxybenzoate [cytosol] + H+ [cytosol]

68. CoA transporter
   CoA [extracellular space] -> CoA [cytosol]

69. calcium transport in/out via proton antiporter, EC 2.A.19.-.-
   Ca2+ [extracellular space] + H+ [cytosol] -> Ca2+ [cytosol] + H+ [extracellular space]

70. GTP transport via diffusion (extracellular to periplasm)
   GTP [extracellular space] -> GTP [cytosol]

71. Transport of 7,8-diaminononanoate, extracellular
   7-8-Diaminononanoate [cytosol] + H+ [cytosol] -> H+ [extracellular space] + 7-8-Diaminononanoate [extracellular space]

72. S-adenosylmethionine permease SAM3
   S-Adenosyl-L-methionine [extracellular space] + H+ [extracellular space] -> S-Adenosyl-L-methionine [cytosol] + H+ [cytosol]

73. Transport of deoxyadenosine, extracellular
   H+ [extracellular space] + Deoxyadenosine [extracellular space] -> H+ [cytosol] + Deoxyadenosine [cytosol]

74. Branched chain amino acid:H+ symporter (Isoleucine)
   H+ [extracellular space] + L-Isoleucine [extracellular space] -> H+ [cytosol] + L-Isoleucine [cytosol]

75. NADH dehydrogenase (demethylmenaquinone-8 & 2.8 protons), EC 1.6.5.3
   NAD [cytosol] + 2.8 H+ [extracellular space] + 2-Demethylmenaquinol 8 [cytosol] -> NADH [cytosol] + 3.8 H+ [cytosol] + 2-Demethylmenaquinone 8 [cytosol]

76. dTTP reversible uniport
   TTP [extracellular space] -> TTP [cytosol]

77. ARGt2
   L-Arginine [extracellular space] + H+ [extracellular space] -> L-Arginine [cytosol] + H+ [cytosol]

78. Heme transport via ABC system
   H2O [cytosol] + ATP [cytosol] + Heme [extracellular space] -> ADP [cytosol] + Phosphate [cytosol] + Heme [cytosol] + H+ [cytosol]

79. Thiamine transporter
   H+ [extracellular space] + Thiamin [extracellular space] -> H+ [cytosol] + Thiamin [cytosol]

80. L-lysine transport in via proton symport (periplasm)
   L-Lysine [extracellular space] + H+ [extracellular space] -> L-Lysine [cytosol] + H+ [cytosol]

81. chorismate transport in/out via proton symport
   H+ [extracellular space] + Chorismate [extracellular space] -> H+ [cytosol] + Chorismate [cytosol]

82. L-tryptophan transport in via proton symport, EC 2.A.3.1.-
   L-Tryptophan [extracellular space] + H+ [extracellular space] -> L-Tryptophan [cytosol] + H+ [cytosol]

83. NADP transporter
   NADP [extracellular space] -> NADP [cytosol]

84. manganese transport in via proton symport, EC 2.A.55.-.-
   Mn2+ [extracellular space] + H+ [extracellular space] -> Mn2+ [cytosol] + H+ [cytosol]

85. cobalt (Co+2) transport via diffusion (extracellular to periplasm)
   Co2+ [extracellular space] -> Co2+ [cytosol]

86. Transport of 8-amino-7-oxononanoate, extracellular
   H+ [extracellular space] + 8-Amino-7-oxononanoate [extracellular space] -> H+ [cytosol] + 8-Amino-7-oxononanoate [cytosol]

87. Dinucleoside transport (dATP)
   dATP [extracellular space] -> dATP [cytosol]

88. L-valine transport in via proton symport
   H+ [extracellular space] + L-Valine [extracellular space] -> H+ [cytosol] + L-Valine [cytosol]

89. folate transport via proton simport
   H+ [extracellular space] + Folate [extracellular space] -> H+ [cytosol] + Folate [cytosol]

90. 1,2 diacylglycerol transport via flipping (periplasm to cytoplasm, n-C18:0)
   1,2-Diacyl-sn-glycerol dioctadecanoyl [extracellular space] -> 1,2-Diacyl-sn-glycerol dioctadecanoyl [cytosol]

91. Reduced glutathione via ABC system (periplasm), EC 7.4.2.i
   H2O [cytosol] + ATP [cytosol] + GSH [extracellular space] -> ADP [cytosol] + Phosphate [cytosol] + GSH [cytosol] + H+ [cytosol]

92. Chloride/proton antiport
   H+ [cytosol] + 2 Cl- [extracellular space] -> H+ [extracellular space] + 2 Cl- [cytosol]

93. magnesium (Mg+2) transport in/out via proton antiport (periplasm)
   2 H+ [cytosol] + Mg [extracellular space] -> 2 H+ [extracellular space] + Mg [cytosol]

94. TRANS-RXNBWI-115525
   H+ [cytosol] + fe3 [extracellular space] -> H+ [extracellular space] + fe3 [cytosol]

95. Copper transport via ABC system
   Cu2+ [extracellular space] + H2O [cytosol] + ATP [cytosol] -> Cu2+ [cytosol] + ADP [cytosol] + Phosphate [cytosol] + H+ [cytosol]
   Genes: CDB30801.1 or CDB31003.1

96. Copper-transporting ATPase, EC 3.6.3.-, 3.6.3.4, 3.A.3.-.-
   H2O [cytosol] + ATP [cytosol] + Cu2+ [cytosol] -> ADP [cytosol] + Phosphate [cytosol] + Cu2+ [extracellular space] + H+ [cytosol]
   Genes: CDB30801.1 or CDB31003.1

97. cytochrome-aa oxidase (2 protons translocated)
   cytochrome-aa-red [cytosol] + 0.5 O2 [cytosol] + 4 H+ [cytosol] -> cytochrome-aa-ox [cytosol] + H2O [cytosol] + 2 H+ [extracellular space]

98. cytochrome-aa reductase (menaquinol: 2 protons)
   Menaquinol 8 [cytosol] + cytochrome-aa-ox [cytosol] -> 2 H+ [extracellular space] + Menaquinone 8 [cytosol] + cytochrome-aa-red [cytosol]

Genes: CDB30334.1, CDB30397.1, CDB30916.1, CDB29715.1, CDB29717.1, CDB30801.1, CDB31003.1, CDB29917.1, CDB29563.1, CDB31154.1, CDB31106.1, CDB31109.1, CDB31227.1, CDB31228.1, CDB30411.1, CDB30414.1, CDB30092.1, CDB30095.1, CDB30412.1, CDB30774.1, CDB30770.1, CDB30096.1, CDB30772.1, CDB30771.1, CDB30773.1, CDB30211.1, CDB30017.1, CDB29622.1, CDB29064.1, CDB29554.1, CDB29810.1, CDB29621.1, CDB29620.1, CDB29619.1, CDB29716.1, CDB29301.1, CDB29302.1, CDB29300.1, CDB30995.1, CDB30997.1, CDB30994.1, CDB30996.1, CDB29920.1, CDB30415.1, CDB29921.1, CDB31186.1, CDB29999.1, CDB30001.1, CDB30000.1, CDB29680.1, CDB30632.1, CDB31240.1, CDB29471.1, CDB29723.1, CDB30196.1, CDB30927.1, CDB29495.1, CDB29769.1, CDB30191.1